One subsystem of AGORA2 Campylobacter coli LMG 9854, a genome-scale metabolic model of Campylobacter coli LMG 9854, version 2.01: 4 reactions and 4 genes.

1. 1-beta-Aspartyl-N-acetyl-D-glucosaminylamine L-asparaginohydrolase
   N4-(Acetyl-Beta-D-Glucosaminyl)Asparagine + H2O <=> N-acetyl-D-glucosamine + L-asparagine  (cytosol)
   Genes: FOC43_RS01325 [WP_002780181.1]

2. CMP-N-acetylneuraminate:alpha-N-acetylneuraminyl-2,3-beta-D-galactoside alpha-2,8-N-acetylneuraminyltransferase
   CMP-N-acetyl-beta-neuraminate(2-) + alpha-N-acetylneuraminosyl-(2->3)-beta-D-galactosyl-(1->4)-beta-D-glucosylceramide(1-) <=> CMP + GD3 + H+  (cytosol)
   Genes: CCO75_RS07000

3. CMP-N-acetylneuraminate:alpha-N-acetylneuraminyl-2,3-beta-D-galactoside alpha-2,8-N-acetylneuraminyltransferase
   alpha-N-Acetylneuraminyl-2,3-beta-D-galactosyl-R + CMP-N-acetyl-beta-neuraminate(2-) <=> alpha-N-Acetylneuraminyl-2,8-alpha-N-acetylneuraminyl-2,3-beta-D- galactosyl-R + CMP + H+  (cytosol)
   Genes: CCO75_RS07000

4. UDP-alpha-D-galactose:D-galactosyl-(1->4)-beta-D-glucosyl-R 3-beta-galactosyltransferase
   D-Galactosyl-1,4-beta-D-glucosyl-R + UDP-D-galactose(2-) <=> D-Galactosyl-1,3-beta-D-galactosyl-1,4-beta-D-glucosyl-R + H+ + UDP  (cytosol)
   Genes: WP_002778080.1 or CCO75_RS08670

Genes: FOC43_RS01325, CCO75_RS07000, WP_002778080.1, CCO75_RS08670

Subsystem: N-glycan degradation